Xylan Metabolism in an organism or community that the file does not name
Subsystem of SRR9275399.asm1 (Gibbons-Lab/2021_microbiome_course_data), a genome-scale metabolic model of an organism or community that the file does not name. It holds 4 reactions and 2 genes.
The model file names no subsystems; reactions are grouped by the subsystem or pathway that their identifiers have in BiGG, VMH, KEGG or MetaCyc, so a group may be only a fragment of its pathway.

1. Alpha-glucuronidase, de-branching xylan (GLCURS1)
   H2O + Xylan (4 backbone units, 1 glcur side chain) ⇌ D-Glucuronate + Xylotetraose  (cytosol)

2. Exo-xylosidase (XYLOS1)
   3 H2O + Xylotetraose ⇌ 4 D-Xylose  (cytosol)
   Genes: k79_241_6 or k79_91_31

3. Exo-xylosidase (XYLOS2)
   2 H2O + Xylotriose ⇌ 3 D-Xylose  (cytosol)
   Genes: k79_241_6 or k79_91_31

4. Exo-xylosidase (XYLOS3)
   H2O + Xylobiose ⇌ 2 D-Xylose  (cytosol)
   Genes: k79_241_6 or k79_91_31